One subsystem of Strepto (27410/group-assignment-2021-Group-69420-lycopene-production-in-S.cerevisiae), a genome-scale metabolic model of an organism or community that the file does not name: 9 reactions and 4 genes.
The model file names no subsystems; reactions are grouped by the subsystem or pathway that their identifiers have in BiGG, VMH, KEGG or MetaCyc, so a group may be only a fragment of its pathway.

1. FASm220
   3 H+ + (S)-Methylmalonyl-CoA + 2 NADPH + Arachidic acid → CO2 + CoA + H2O + 2 NADP+ + Methyl behenic acid  (cytosol)
   Genes: WP_011031213.1

2. FASm240
   3 H+ + (S)-Methylmalonyl-CoA + 2 NADPH + Methyl behenic acid → CO2 + CoA + H2O + 2 NADP+ + Dimethyl lignoceric acid  (cytosol)
   Genes: WP_011031213.1

3. FASm260
   3 H+ + (S)-Methylmalonyl-CoA + 2 NADPH + Dimethyl lignoceric acid → CO2 + CoA + H2O + 2 NADP+ + Tri-methyl hexacosanoate  (cytosol)
   Genes: WP_011031213.1

4. FASm280
   3 H+ + (S)-Methylmalonyl-CoA + 2 NADPH + Tri-methyl hexacosanoate → CO2 + CoA + H2O + 2 NADP+ + Tetra-methyl octacosanoate  (cytosol)
   Genes: WP_011031213.1

5. PDIMAS
   2 H+ + 2 Tetra-methyl octacosanoate + Phthiocerol A → 2 H2O + Phthiocerol dimycocerosate A (Mtb)  (cytosol)

6. PREPTHS
   14 H+ + 2 Malonyl-CoA + 2 (S)-Methylmalonyl-CoA + 10 NADPH + Eicosanoyl-ACP (n-C20:0) → 2 CO2 + 4 CoA + 5 H2O + 10 NADP+ + Phthiocerol precursor bound ACP  (cytosol)
   Genes: WP_011031213.1 and WP_161269932.1 and WP_161270247.1

7. PREPHACPH
   H2O + Phthiocerol precursor bound ACP → Acyl carrier protein + H+ + Phthiocerol precursor  (cytosol)
   Genes: WP_003972638.1

8. PHTHDLS
   H+ + Phthiocerol precursor → CO2 + Phthiodolone  (cytosol)

9. PHTHS
   S-Adenosyl-L-methionine + NADPH + Phthiodolone → S-Adenosyl-L-homocysteine + NADP+ + Phthiocerol A  (cytosol)

Subsystem: Membrane Metabolism